Streptococcus gordonii str. Challis substr. CH1 (cgj-tang/MAMBO_MCMC_run): genome-scale metabolic model of Streptococcus gordonii str. Challis substr. CH1
File Streptococcus_15.xml in the GitHub repository cgj-tang/MAMBO_MCMC_run.

The model has 1232 reactions, 1058 metabolites and 634 genes. Metabolites by compartment: cytosol 924, extracellular 134.
The model file names no subsystems; reactions are grouped by the subsystem or pathway that their identifiers have in BiGG, VMH, KEGG or MetaCyc, so a group may be only a fragment of its pathway.

Subsystems (reactions, genes):
- Glycerophospholipid metabolism: 182, 18
- Exchange and demand reactions: 134, 0
- Transport, extracellular: 81, 31
- Cell Envelope Biosynthesis: 65, 22
- Nucleotide Salvage Pathway: 65, 35
- Transport: 64, 59
- Fatty acid synthesis: 61, 5
- Cofactor and Prosthetic Group Biosynthesis: 57, 44
- Alternate Carbon Metabolism: 44, 51
- Cell wall biosynthesis: 39, 12
- Glycolysis / Gluconeogenesis: 22, 28
- Arginine and proline metabolism: 22, 20
- Purine and Pyrimidine Biosynthesis: 21, 25
- Valine, leucine, and isoleucine metabolism: 19, 15
- Folate Metabolism: 18, 18
- Tyrosine, Tryptophan, and Phenylalanine Metabolism: 17, 23
- Histidine metabolism: 16, 20
- Peptide metabolism: 15, 2
- Nucleotide interconversion: 14, 6
- Pentose phosphate pathway: 14, 14
- Reactions with no subsystem: 13, 13
- Pyrimidine synthesis: 12, 2
- Methionine and cysteine metabolism: 11, 13
- Methionine Metabolism: 11, 8
- Pyruvate metabolism: 10, 16
- Exchange/demand reaction: 10, 114
- Alanine and Aspartate Metabolism: 9, 9
- Citric Acid Cycle: 8, 6
- Lysine metabolism: 6, 4
- Galactose metabolism: 6, 8
- Threonine and Lysine Metabolism: 6, 5
- COA SYNTHESIS: 5, 5
- Tryptophan metabolism: 5, 4
- Pentose and glucuronate interconversions: 5, 5
- Fructose and mannose metabolism: 5, 5
- NAD Metabolism: 5, 5
- Propanoate metabolism: 4, 4
- Butanoate metabolism: 4, 6
- Cysteine Metabolism: 4, 5
- Aminosugar metabolism: 4, 5
- Oxidative Phosphorylation: 4, 5
- Pyrimidine catabolism: 4, 3
- Squalene and cholesterol synthesis: 4, 5
- Peptidoglycan Metabolism: 4, 3
- Anaplerotic Reactions: 4, 2
- TETRAHYDROBIOPTERIN METABOLISM: 4, 2
- Tyrosine metabolism: 3, 4
- Aminosugars metabolism: 3, 7
- Membrane Lipid Metabolism: 3, 3
- Nucleotide Metabolism: 3, 5
- Nitrogen metabolism: 3, 3
- Starch and sucrose metabolism: 3, 2
- Glycine and Serine Metabolism: 3, 3
- Valine, leucine and isoleucine degradation: 3, 1
- Energy Production and Conversion: 2, 6
- Amino Acid Metabolism: 2, 4
- Phenylalanine, tyrosine and tryptophan biosynthesis: 2, 3
- Glycine, serine, alanine, and threonine metabolism: 2, 2
- Respiration: 2, 17
- Pyrimidine metabolism: 2, 2
- Folate biosynthesis: 2, 2
- Purine synthesis: 2, 2
- Glutamate metabolism: 2, 2
- Methylglyoxal Metabolism: 2, 2
- Phenylalanine metabolism: 2, 4
- Inositol phosphate metabolism: 2, 1
- Gluconeogenesis: 2, 1
- Thiamine metabolism: 2, 2
- Sulfur metabolism: 2, 3
- Benzoate degradation: 1, 1
- Aminobenzoate degradation: 1, 1
- Murein Recycling: 1, 0
- Carbohydrate Metabolism: 1, 1
- Fatty Acid Degradation: 1, 1
- Lipids: 1, 1
- Biotin metabolism: 1, 4
- Transport, Inner Membrane: 1, 10
- Other Amino Acid Metabolism: 1, 3
- Vitamins and Cofactor Biosynthesis: 1, 1
- Tetrahydrobiopterin: 1, 1
- Heme synthesis: 1, 1
- Porphyrin and chlorophyll metabolism: 1, 1
- N-Glycan biosynthesis: 1, 1
- Teichoic acid biosynthesis: 1, 1
- One carbon pool by folate: 1, 1
- Peptidoglycan biosynthesis: 1, 1
- Alternate Carbon and Nitrogen source, Dipeptide Metabolism: 1, 2
- Glutathione metabolism: 1, 1
- Cholesterol metabolism: 1, 1
- Amino acids and related molecules: 1, 1
- Plant polysaccharide degradation: 1, 0
- Lipopolysaccharide Biosynthesis / Recycling: 1, 1
- Nucleotides and nucleic acids: 1, 1
- Nicotinate and nicotinamide metabolism: 1, 1
- Purine metabolism: 1, 0
- Vitamin B2 metabolism: 1, 1
- Cofactor biosynthesis: Vitamin B12: 1, 1
- Central Metabolism: 1, 1
- CoA Biosynthesis: 1, 1
- Raffinose Metabolism: 1, 3
- VITAMIN A METABOLISM: 1, 3
- LIPOATE METABOLISM: 1, 1
- Carbon fixation in photosynthetic organisms: 1, 1
- PEP-dependent transporter: 1, 2
- Selenoamino acid metabolism: 1, 1
- ROS Detoxification: 1, 1
- Lipopolysaccharide biosynthesis: 1, 1
- Cofactor and Prosthetic Group Metabolism: 1, 2
- CoA Catabolism: 1, 1
- Bile acid synthesis: 1, 3

Biomass reaction biomass0: 0.0079397 10-Formyltetrahydrofolate + 0.0079397 2-Demethylmenaquinone 8 + 0.0079397 5-Methyltetrahydrofolate + 0.0079397 acyl carrier protein + 0.0018061 Peptidoglycan polymer (n subunits) + 0.0079397 Adenosylcobalamin + 0.0018061 Anteisoheptadecanoyllipoteichoic acid (n=24), linked, unsubstituted + 0.0018061 Anteisoheptadecanoyllipoteichoic acid (n=24), linked, N-acetyl-D-glucosamine + 0.0018061 Anteisoheptadecanoyllipoteichoic acid (n=24), linked, D-alanine substituted + 0.0018061 Anteisoheptadecanoyllipoteichoic acid (n=24), linked, glucose substituted + 0.26756 L-alanine + 0.0079397 S-Adenosyl-L-methionine + 0.1934 L-argininium(1+) + 0.14833 L-asparagine + 0.14833 L-aspartate(1-) + 41.2914 ATP + 0.0079397 calcium(2+) + 0.0079397 Chloride + 0.0085871 cardiolipin (tetraoctadecanoyl, n-C18:0) + 0.0085871 cardiolipin (14-methyl-hexadecanoyl, anteiso-C17) + 0.0085871 cardiolipin (15-methyl-hexadecanoyl, iso-C17) + 0.0079397 Coenzyme A + 0.0079397 Co2+ + 0.026124 CTP + 0.0079397 Cu2+ + 0.056954 L-cysteine + 0.015989 dATP + 0.010887 dCTP + 0.010887 dGTP + DNA replication + 0.015989 dTTP + 0.0079397 Flavin adenine dinucleotide oxidized + 0.0079397 Fe2+ + 0.0079397 Fe3+ + 0.26101 L-glutamine + 0.26101 L-glutamate(1-) + 0.40933 Glycine + 0.0018061 glycerol teichoic acid (n=45), linked, unsubstituted + 0.0018061 glycerol teichoic acid (n=45), linked, D-ala substituted + 0.0018061 glycerol teichoic acid (n=45), linked, glucose substituted + 0.0079397 Reduced glutathione + 0.042403 GTP + 41.257 proton + 0.081948 L-histidine + 0.0018061 Isoheptadecanoyllipoteichoic acid (n=24), linked, unsubstituted + 0.0018061 Isoheptadecanoyllipoteichoic acid (n=24), linked, N-acetyl-D-glucosamine + 0.0018061 Isoheptadecanoyllipoteichoic acid (n=24), linked, D-alanine substituted + 0.0018061 Isoheptadecanoyllipoteichoic acid (n=24), linked, glucose substituted + 0.27043 L-isoleucine + 0.0079397 potassium + 0.34746 L-leucine + 0.3237 L-lysinium(1+) + 0.1135 L-methionine + 0.0079397 magnesium + 0.0079397 Mn2+ + 0.0079397 Menaquinone 8 + 0.0079397 Nicotinamide adenine dinucleotide + 0.0079397 Nicotinamide adenine dinucleotide phosphate + 0.0085871 phosphatidylethanolamine (dioctadecanoyl, n-C18:0) + 0.0085871 Phosphatidylethanolamine (14-methyl-hexadecanoyl, anteiso-C17) + 0.0085871 Phosphatidylethanolamine (15-methyl-hexadecanoyl, iso-C17) + 0.0085871 Phosphatidylglycerol (dioctadecanoyl, n-C18:0) + 0.0085871 Phosphatidylglycerol (14-methyl-hexadecanoyl, anteiso-C17) + 0.0085871 Phosphatidylglycerol (15-methyl-hexadecanoyl, iso-C17) + 0.17619 L-phenylalanine + 0.0079397 Protoheme + 0.16103 L-proline + Protein biosynthesis + 0.0079397 Putrescine + 0.0079397 Pyridoxal 5'-phosphate + 0.0079397 Ubiquinone-8 + 0.0079397 Riboflavin + RNA transcription + 0.21675 L-serine + 0.0079397 Siroheme + 0.0079397 sulfate + 0.0079397 Spermidine + 0.0018061 Stearoyllipoteichoic acid (n=24), linked, unsubstituted + 0.0018061 Stearoyllipoteichoic acid (n=24), linked, N-acetyl-D-glucosamine + 0.0018061 Stearoyllipoteichoic acid (n=24), linked, D-alanine substituted + 0.0018061 Stearoyllipoteichoic acid (n=24), linked, glucose substituted + 0.0018061 minor teichoic acid (acetylgalactosamine glucose phosphate, n=30) + 0.0079397 5,6,7,8-Tetrahydrofolate + 0.0079397 Thiamine diphosphate + 0.18684 L-threonine + 0.054496 L-tryptophan + 0.11104 L-tyrosine + 0.0018061 Undecaprenyl diphosphate + 0.028225 UTP + 0.30772 L-valine + 0.0079397 Zinc => 0.0072242 Peptidoglycan polymer (n-1 subunits) + 41.257 ADP + 0.0079397 apoprotein + Produced biomass + 0.0079397 Cobinamide + 0.0079397 5,6-Dimethylbenzimidazole + 45.354 Water + 41.2491 hydrogenphosphate + 0.1849 Diphosphate